One subsystem of 1263071.0 (lanl/friendlyNets), a genome-scale metabolic model of Coprococcus eutactus CAG:665: 10 reactions and 5 genes.
The model file names no subsystems; reactions are grouped by the subsystem or pathway that their identifiers have in BiGG, VMH, KEGG or MetaCyc, so a group may be only a fragment of its pathway.

1. D-ribulose 5-phosphate formate-lyase (L-3,4-dihydroxybutan-2-one 4-phosphate-forming), EC 4.1.99.12
   D-Ribulose5-phosphate => Formate + 3-4-dihydroxy-2-butanone4-phosphate + H+  (cytosol)
   Genes: CCZ91944.1

2. 5-amino-6-(D-ribitylamino)uracil butanedionetransferase, EC 2.5.1.78
   4--1-D-Ribitylamino-5-aminouracil + 3-4-dihydroxy-2-butanone4-phosphate => 6-7-Dimethyl-8--1-D-ribityllumazine + 2 H2O + Phosphate + H+  (cytosol)
   Genes: CCZ91943.1

3. 6,7-Dimethyl-8-(1-D-ribityl)lumazine:6,7-dimethyl-8-(1-D-ribityl)lumazine 2,3-butanediyltransferase, EC 2.5.1.9
   H+ + 2 6-7-Dimethyl-8--1-D-ribityllumazine => Riboflavin + 4--1-D-Ribitylamino-5-aminouracil  (cytosol)
   Genes: CCZ91945.1

4. ATP:riboflavin 5'-phosphotransferase, EC 2.7.1.26
   Riboflavin + ATP => FMN + ADP + H+  (cytosol)
   Genes: CCZ92914.1

5. ATP:FMN adenylyltransferase, EC 2.7.7.2
   ATP + FMN => FAD + PPi  (cytosol)
   Genes: CCZ92914.1

6. GTP 7,8-8,9-dihydrolase (diphosphate-forming), EC 3.5.4.25
   GTP + 3 H2O => 2,5-Diamino-6-(5'-phosphoribosylamino)-4-pyrimidineone + PPi + Formate + 3 H+  (cytosol)
   Genes: CCZ91944.1

7. 2,5-Diamino-6-hydroxy-4-(5-phosphoribosylamino)-pyrimidine 2-aminohydrolase, EC 3.5.4.26
   H2O + H+ + 2,5-Diamino-6-(5'-phosphoribosylamino)-4-pyrimidineone => 5-Amino-6--5-phosphoribosylaminouracil + NH3  (cytosol)
   Genes: CCZ91946.1

8. 5-amino-6-(5-phosphoribitylamino)uracil:NADP+ 1'-oxidoreductase, EC 1.1.1.193
   5-Amino-6--5-phosphoribitylaminouracil + NADP <=> NADPH + H+ + 5-Amino-6--5-phosphoribosylaminouracil  (cytosol)
   Genes: CCZ91946.1

9. 2,5-diamino-6-(5-phospho-D-ribitylamino)pyrimidin-4(3H)-one:NAD+ 1'-oxidoreductase, EC 1.1.1.302
   NADH + H+ + 2,5-Diamino-6-(5'-phosphoribosylamino)-4-pyrimidineone => NAD + 2,5-diamino-6-ribitylamino-4(3H)-pyrimidinone 5'-phosphate  (cytosol)

10. 2,5-diamino-6-ribitylamino-4(3H)-pyrimidinone 5'-phosphate deaminase, EC 3.5.4.-
   2,5-diamino-6-ribitylamino-4(3H)-pyrimidinone 5'-phosphate + H2O + H+ => NH3 + 5-Amino-6--5-phosphoribitylaminouracil  (cytosol)
   Genes: CCZ91946.1

Subsystem: Riboflavin metabolism